Exchange and demand reactions in Desulfitobacterium metallireducens DSM 15288
Subsystem of KBase model GCF_000231405.2, a genome-scale metabolic model of Desulfitobacterium metallireducens DSM 15288. It holds 71 reactions.

Boundary reactions, extracellular space, leaves the system: Arsenate; Gly-Gln; CO2; Vitamin B12r; Gly-Tyr; Gly-Phe; Glycine; L-Serine; (R)-3-Hydroxybutanoate; ala-L-asp-L; Gly-Cys; ala-L-glu-L; Gly-Leu; D-Alanine; D-Methionine; L-Isoleucine; Hg2+; gly-glu-L; met-L-ala-L; L-Lactate; gly-asn-L; HYXN; L-methionine R-oxide; D-Serine; Ala-His; Uracil; Gly-Met; L-Leucine; Cys-Gly; Spermidine; ala-L-Thr-L; L-Glutamine; Ala-Gln; L-Valine; Cd2+; Arsenite; Cbl; L-alanylglycine; Ala-Leu; gly-pro-L; L-Methionine S-oxide; BIOT; gly-asp-L; PPi; Putrescine; Pb; Vitamin B12; L-Methionine; L-Proline.
Boundary reactions, extracellular space, both ways: Fe2+; Co2+; Zn2+; Mg; Mn2+; Cl-; Molybdate; fe3; D-Glucose; NH3; Ni2+; Na+; Phosphate; Ca2+; K+; O2; H+; H2O; Cu2+; Sulfate.
Boundary reactions, cytosol, leaves the system: glycogen(n-1); Biomass.